KBase model GCF_000737595.1, a genome-scale metabolic model of Synechococcus sp. KORDI-52: subsystems with one or two reactions
The model file names no subsystems; reactions are grouped by the subsystem or pathway that their identifiers have in BiGG, VMH, KEGG or MetaCyc, so a group may be only a fragment of its pathway.

- H2O + H+ + 2-Phenylacetamide <-> NH3 + PACT in the cytosol. 2-phenylacetamide amidohydrolase (EC 3.5.1.4), encoded by KR52_RS10065.
- 2-Oxoglutarate + L-Phenylalanine <-> L-Glutamate + Phenylpyruvate in the cytosol. L-Phenylalanine:2-oxoglutarate aminotransferase (EC 2.6.1.1, 2.6.1.5, 2.6.1.57), encoded by KR52_RS03650.
Subsystem: Phenylalanine metabolism

- D-Arabinose5-phosphate <-> D-Ribulose5-phosphate in the cytosol. D-arabinose-5-phosphate aldose-ketose-isomerase (EC 5.3.1.13), encoded by KR52_RS01530.
Subsystem: superpathway of (Kdo)2-lipid A biosynthesis

- H2O + PPi -> 2 Phosphate + H+ in the cytosol. diphosphate phosphohydrolase (EC 3.6.1.1), encoded by KR52_RS12260 and KR52_RS12360.
Subsystem: (aminomethyl)phosphonate degradation

- H2S2O3 + O-Acetyl-L-serine + trdrd -> Acetate + H+ + Sulfite + L-Cysteine + trdox in the cytosol. O3-acetyl-L-serine:thiosulfate 2-amino-2-carboxyethyltransferase (reducing, L-cysteine-forming) (EC 2.5.1.47, 2.5.1.49), encoded by KR52_RS05960 and KR52_RS04090.
Subsystem: Cysteine Metabolism

- ATP + Acetate <-> ADP + Acetylphosphate in the cytosol. ATP:acetate phosphotransferase (EC 2.7.2.1, 2.7.2.15), encoded by KR52_RS01700.
Subsystem: Taurine and hypotaurine metabolism

- H2O [cytosol] -> H2O [extracellular space]. H2Ot5, no gene assigned.
Subsystem: Transport, Vacuolar

- H2O + Inositol 1-phosphate -> Phosphate + L-Inositol in the cytosol. 1D-myo-Inositol 1-phosphate phosphohydrolase (EC 3.1.3.25), encoded by KR52_RS08715.
- H2O + Inositol 4-phosphate -> Phosphate + L-Inositol in the cytosol. 1D-myo-Inositol 4-phosphate phosphohydrolase (EC 3.1.3.25), encoded by KR52_RS08715.
Subsystem: Inositol phosphate metabolism

- S-Dihydroorotate + Menaquinone 8 -> Orotate + Menaquinol 8 in the cytosol. dihydroorotic acid (menaquinone-8) (EC 1.3.3.1), encoded by KR52_RS03455.
Subsystem: Purine and Pyrimidine Biosynthesis

- Ca2+ [cytosol] + H+ [extracellular space] <-> Ca2+ [extracellular space] + H+ [cytosol]. calcium transport in/out via proton antiporter (EC 2.A.19.-.-), encoded by KR52_RS04970.
- H+ [extracellular space] + L-Lactate [extracellular space] <-> H+ [cytosol] + L-Lactate [cytosol]. L-lactate reversible transport via proton symport, encoded by KR52_RS01030.
Subsystem: Transport, extracellular

- H2O + D-fructose-1,6-bisphosphate -> Phosphate + D-fructose-6-phosphate in the cytosol. D-Fructose-1,6-bisphosphate 1-phosphohydrolase (EC 3.1.3.11), encoded by KR52_RS09575.
- D-fructose-1,6-bisphosphate <-> Glycerone-phosphate + Glyceraldehyde3-phosphate in the cytosol. D-fructose-1,6-bisphosphate D-glyceraldehyde-3-phosphate-lyase (glycerone-phosphate-forming) (EC 4.1.2.13), encoded by KR52_RS06670 or KR52_RS06665.
Subsystem: Methane metabolism

- UDP-N-acetyl-D-mannosamine + Undecaprenyl diphospho N-acetyl-glucosamine <-> UDP + N-Acetyl-beta-D-mannosaminyl-1,4-N-acetyl-D- glucosaminyldiphosphoundecaprenol in the cytosol. UDP-N-acetyl-D-mannosamine:N-acetyl-beta-D-glucosaminyldiphosphoundecaprenol beta-1,4-N-acetylmannosaminyltransferase (EC 2.4.1.187), encoded by KR52_RS01260.
Subsystem: poly(ribitol phosphate) wall teichoic acid biosynthesis I (B. subtilis)

- L-Glutamate + L-3-Cyanoalanine <-> H2O + gamma-Glutamyl-beta-cyanoalanine in the cytosol. (5-Glutamyl)-peptide:amino-acid 5-glutamyltransferase (EC 2.3.2.2), encoded by KR52_RS07885.
Subsystem: Cyanoamino acid metabolism

- Muconolactone <-> H+ + cis,cis-Muconate in the cytosol. 2,5-Dihydro-5-oxofuran-2-acetate lyase (decyclizing) (EC 5.5.1.1), encoded by KR52_RS11555 and KR52_RS11550.
Subsystem: catechol degradation to beta-ketoadipate

- Isopentenyldiphosphate + all-trans-Hexaprenyl diphosphate -> PPi + H+ + all-trans-Heptaprenyl diphosphate in the cytosol. trans-hexaprenyltranstransferase (EC 2.5.1.-, 2.5.1.30), encoded by KR52_RS10050.
Subsystem: Teichoic acid biosynthesis

- Glycerol-3-phosphate + strcoa -> CoA + 1-octadecanoyl-sn-glycerol 3-phosphate in the cytosol. acyl-CoA:sn-glycerol-3-phosphate 1-O-acyltransferase (EC 2.3.1.15), encoded by KR52_RS03985 and KR52_RS05335.
Subsystem: superpathway of phospholipid biosynthesis I (bacteria)

- ATP + NH3 + Undecaprenyl-diphospho-N-acetylmuramoyl-(N-acetylglucosamine)-L-alanyl-D-glutamyl-L-lysyl-D-alanyl-D-alanine -> ADP + Phosphate + H+ + Undecaprenyl-diphospho-N-acetylmuramoyl-(N-acetylglucosamine)-L-alanyl-D-glutaminyl-L-lysyl-D-alanyl-D-alanine in the cytosol. Undecaprenyl-diphospho-N-acetylmuramoyl-(N-acetylglucosamine)- (EC 6.3.1.2), encoded by KR52_RS09745.
Subsystem: Peptidoglycan Metabolism

- H2O + Benzamide -> NH3 + Benzoate in the cytosol. Acylamide aminohydrolase (EC 3.5.1.4), encoded by KR52_RS10065.
- H2O + 4-Nitrophenyl phosphate -> Phosphate + PNP in the cytosol. 4-Nitrophenyl phosphate phosphohydrolase (EC 3.1.3.1, 3.1.3.2, 3.1.3.41), encoded by KR52_RS06850.
Subsystem: Aminobenzoate degradation

- ATP + Lipoate <-> PPi + Lipoyl-AMP in the cytosol. ATP:lipoate adenylyltransferase (EC 2.7.7.63), encoded by KR52_RS12060.
Subsystem: Lipoic acid metabolism

- 2 H+ + 2 O2- -> O2 + H2O2 in the cytosol. Superoxide:superoxide oxidoreductase (EC 1.15.1.1), encoded by KR52_RS08110.
Subsystem: superoxide radicals degradation

- H2O + GTP -> Formate + H+ + 7,8-Dihydroneopterin 3'-triphosphate in the cytosol. GTP 7,8-8,9-dihydrolase (EC 3.5.4.16), encoded by KR52_RS12075.
- 1-4-Dihydroxy-2-naphthoate + Farnesylfarnesylgeraniol -> CO2 + PPi + 2-Demethylmenaquinol 8 in the cytosol. 1,4-dihydroxy-2-naphthoate octaprenyltransferase (EC 2.5.1.74), no gene assigned.
Subsystem: superpathway of chorismate metabolism

- L-Malate + Ubiquinone-8 -> Oxaloacetate + Ubiquinol-8 in the cytosol. FAD-dependent malate dehydrogenase (EC 1.1.5.4, 1.1.99.16), encoded by KR52_RS11850.
Subsystem: TCA cycle VII (acetate-producers)

- 2-Oxo-6-aminocaproate -> H2O + H+ + delta1-Piperideine-2-carboxylate in the cytosol. 6-Amino-2-oxohexanoate cyclation, no gene assigned.
Subsystem: Lysine degradation

- UDP-glucose <-> UDP-galactose in the cytosol. UDPglucose 4-epimerase (EC 5.1.3.2), encoded by KR52_RS13580 and KR52_RS01510.
Subsystem: Galactose metabolism

- NADH [cytosol] + 4.5 H+ [cytosol] + Ubiquinone-8 [cytosol] <-> NAD [cytosol] + 3.5 H+ [extracellular space] + Ubiquinol-8 [cytosol]. NADH dehydrogenase (ubiquinone-8 & 3.5 protons) (EC 1.6.5.3), encoded by KR52_RS03855 and KR52_RS01410 and KR52_RS03860 and KR52_RS01420 and KR52_RS03740 and KR52_RS01415.
Subsystem: Oxidoreduction of electron transfer metabolites

- Isopentenyldiphosphate + Farnesyldiphosphate -> PPi + H+ + trans,trans,cis-Geranylgeranyl diphosphate in the cytosol. Farnesyl diphosphate:Isopentenyl diphosphate farnesyl cistransferase (EC 2.5.1.-), encoded by KR52_RS07560.
Subsystem: rubber biosynthesis

- 3 H+ + kdo2-lipid a + ADP-L-glycero-D-manno-heptose -> ADP + heptosyl-kdo2-lipidA in the cytosol. heptosyltransferase I (LPS core synthesis) (EC 2.4.-.-), no gene assigned.
- ADP-L-glycero-D-manno-heptose + heptosyl-kdo2-lipidA <-> ADP + heptosyl-heptosyl-kdo2-lipidA in the cytosol. heptosyltransferase II (LPS core synthesis) (EC 2.-.-.-), encoded by KR52_RS12670.
Subsystem: Lipid A-core biosynthesis (E. coli K-12)

- H2O + FAD + H+ + D-Alanine <-> NH3 + Pyruvate + FADH2 in the cytosol. D-Amino acid dehydrogenase (EC 1.4.99.1), encoded by KR52_RS02500.
Subsystem: Alanine and Aspartate Metabolism

- NAD + 6-Phospho-D-gluconate <-> NADH + CO2 + D-Ribulose5-phosphate in the cytosol. rxn11040 (EC 1.1.1.343, 1.1.1.44), encoded by KR52_RS09560.
Subsystem: heterolactic fermentation

- ADP [cytosol] + Phosphate [cytosol] + 4 H+ [extracellular space] <-> H2O [cytosol] + ATP [cytosol] + 3 H+ [cytosol]. F(1)-ATPase (EC 3.6.3.14, 7.1.2.2), encoded by KR52_RS04900 and KR52_RS04990 and KR52_RS04875 and KR52_RS04910 and KR52_RS04985 and KR52_RS04905.
Subsystem: ATP biosynthesis

- S-Adenosyl-L-methionine + UroporphyrinogenIII <-> S-Adenosyl-homocysteine + H+ + Precorrin 1 in the cytosol. S-adenosyl-L-methionine:uroporphyrinogen-III C-methyltransferase (EC 2.1.1.107), encoded by KR52_RS02610.
- S-Adenosyl-L-methionine + Precorrin 1 <-> S-Adenosyl-homocysteine + Precorrin 2 in the cytosol. S-adenosyl-L-methionine:precorrin-1 C-methyltransferase (EC 2.1.1.107), encoded by KR52_RS02610.
Subsystem: adenosylcobalamin biosynthesis II (aerobic)

- L-Alanine <-> D-Alanine in the cytosol. alanine racemase (EC 5.1.1.1), encoded by KR52_RS00680.
- ATP + 2 D-Alanine -> ADP + Phosphate + H+ + Ala-Ala in the cytosol. D-AlanineD-Alanine ligase (ADP-forming) (EC 6.3.2.4), no gene assigned.
Subsystem: D-Alanine metabolism

- ATP + CoA + Acetoacetate -> PPi + AMP + H+ + Acetoacetyl-CoA in the cytosol. Acetoacetate:CoA ligase (AMP-forming) (EC 6.2.1.16), encoded by KR52_RS05915.
Subsystem: Butanoate metabolism

- NADH + H+ + Ubiquinone-8 -> NAD + Ubiquinol-8 in the cytosol. dihydronicotinamide adenine dinucleotide-coenzyme Q reductase (EC 1.6.5.2, 1.6.5.3, 1.6.5.9), encoded by KR52_RS00955 and KR52_RS04425.
- Succinate + Ubiquinone-8 <-> Fumarate + Ubiquinol-8 in the cytosol. fumarate reductase complex (i.e. FRD, involved in anaerobic respiration, repressed in aerobic respiration) (EC 1.3.5.1, 1.3.99.1), encoded by KR52_RS05395 or (KR52_RS05395 and KR52_RS05390).
Subsystem: aerobic respiration I (cytochrome c)

- Isopentenyldiphosphate + Geranylgeranyl diphosphate -> PPi + H+ + pendp in the cytosol. geranylgeranyl-diphosphate:isopentenyl-diphosphate transtransferase (EC 2.5.1.81), encoded by KR52_RS10050.
Subsystem: ophiobolin F biosynthesis

- UDP-N-acetylglucosamine + Undecaprenylphosphate <-> UMP + Undecaprenyl diphospho N-acetyl-glucosamine in the cytosol. UDP-N-acetyl-D-glucosamine:undecaprenyl-phosphate N-acetyl-D-glucosamine phosphotransferase (EC 2.7.8.33), encoded by KR52_RS01165.
Subsystem: enterobacterial common antigen biosynthesis

- Isopentenyldiphosphate + pendp -> PPi + H+ + all-trans-Hexaprenyl diphosphate in the cytosol. PPTT (EC 2.5.1.-, 2.5.1.33), encoded by KR52_RS10050.
Subsystem: Quinone Biosynthesis

- H2O + ATP + Selenide <-> Phosphate + AMP + 2 H+ + Selenophosphate in the cytosol. ATP:selenide, water phosphotransferase (EC 2.7.9.3), encoded by KR52_RS01515.
Subsystem: Selenocompound metabolism

- ATP + CoA + ocdca -> PPi + AMP + H+ + strcoa in the cytosol. acyl-coenzyme A ligase (EC 6.2.1.3), encoded by KR52_RS05915.
- ATP + CoA + Myristic acid -> PPi + AMP + H+ + Myristoyl-CoA in the cytosol. acyl-coenzyme A ligase (EC 6.2.1.3), encoded by KR52_RS05915.
Subsystem: long-chain fatty acid activation

- Succinate + H+ + Cystathionine <-> L-Cysteine + O-Succinyl-L-homoserine in the cytosol. O-Succinyl-L-homoserine succinate-lyase (adding cysteine) (EC 2.5.1.48), encoded by KR52_RS05965.
Subsystem: Methionine and cysteine metabolism

- Fumarate + FADH2 -> FAD + Succinate + H+ in the cytosol. Succinate:(acceptor) oxidoreductase (EC 1.3.99.1), encoded by KR52_RS05390 and KR52_RS05395.
Subsystem: Carbon fixation pathways in prokaryotes

- H+ [extracellular space] + K+ [cytosol] <-> H+ [cytosol] + K+ [extracellular space]. potassium transport out via proton antiport (EC 2.A.37.-.-), encoded by KR52_RS04410 or KR52_RS04405.
Subsystem: Channel-type facilitator

- H2O + Acrylamide -> NH3 + Acrylate in the cytosol. AMID5 (EC 3.5.1.4), encoded by KR52_RS10065.
Subsystem: Styrene degradation

- UDP-glucose + D-glucose-6-phosphate <-> UDP + Trehalose 6-phosphate in the cytosol. UDPglucose:D-glucose-6-phosphate 1-alpha-D-glucosyltransferase (EC 2.4.1.15), encoded by KR52_RS08685.
Subsystem: trehalose biosynthesis I

- AMP + Triphosphate <-> ADP + PPi in the cytosol. adenylate kinase (Inorganic triphosphate), encoded by KR52_RS00625.
Subsystem: Nucleotide Metabolism

- S-Dihydroorotate + Ubiquinone-8 -> Orotate + Ubiquinol-8 in the cytosol. (S)-dihydroorotate:quinone oxidoreductase (EC 1.3.3.1, 1.3.5.2), encoded by KR52_RS03455.
Subsystem: superpathway of histidine, purine, and pyrimidine biosynthesis

- K+ [extracellular space] <-> K+ [cytosol]. Potassium uptake (EC 1.A.1.-.-), encoded by KR52_RS03015.
Subsystem: Transport, Outer Membrane Porin

- H2O + Indole-3-acetamide -> NH3 + Indoleacetate in the cytosol. Indole-3-acetamide amidohydrolase (EC 3.5.1.4), encoded by KR52_RS10065.
Subsystem: Tryptophan metabolism

- Pyruvate + H+ <-> CO2 + Acetaldehyde in the cytosol. pyruvate carboxy-lyase (acetaldehyde-forming) (EC 4.1.1.1), encoded by KR52_RS10445.
Subsystem: pyruvate fermentation to ethanol II

- ATP + Formate + GAR -> ADP + Phosphate + H+ + N-Formyl-GAR in the cytosol. glycinamide ribonucleotide transformylase (EC 2.1.2.-), encoded by KR52_RS02430.
Subsystem: superpathway of purine nucleotides de novo biosynthesis II

- NADP + D-glucose-6-phosphate <-> NADPH + H+ + 6-phospho-D-glucono-1-5-lactone in the cytosol. D-glucose-6-phosphate:NADP+ 1-oxidoreductase (EC 1.1.1.363, 1.1.1.49), encoded by KR52_RS06355.
Subsystem: pentose phosphate pathway (oxidative branch) I

- ATP + CoA + octadecenoate -> PPi + AMP + Octadecenoyl-CoA in the cytosol. fatty-acid--CoA ligase (octadecenoate), encoded by KR52_RS05915.
Subsystem: Fatty acid activation

- NAD + CoA + 4MOP -> NADH + CO2 + Isovaleryl-CoA in the cytosol. 4-methyl-2-oxopentanoate:NAD+ oxidoreductase (CoA-mehtylpropanoylating) (EC 1.2.1.25), no gene assigned.
Subsystem: L-leucine degradation I

- H2O + NADP + p-Hydroxybenzaldehyde -> NADPH + 2 H+ + 4-Hydroxybenzoate in the cytosol. 4-Hydroxybenzaldehyde:NADP+ oxidoreductase (EC 1.2.1.7), no gene assigned.
Subsystem: Toluene degradation

- 12 NADPH + Acetyl-CoA + 17 H+ + 6 Malonyl-CoA -> 5 H2O + 12 NADP + 7 CoA + 6 CO2 + Myristic acid in the cytosol. b-ketoacyl synthetase (n-C14:0), no gene assigned.
Subsystem: Lipids

- APS + trdrd -> AMP + H+ + Sulfite + trdox in the cytosol. AMP,sulfite:thioredoxin-disulfide oxidoreductase(adenosine-5'-phosphosulfate-forming) (EC 1.8.4.10), no gene assigned.
Subsystem: Sulfur metabolism

- NAD + CoA + 3MOP -> NADH + CO2 + 2-Methylbutyryl-CoA in the cytosol. (S)-3-methyl-2-oxopentanoate:NAD+ 2-oxidoreductase (CoA-methylbutanoylating) (EC 1.2.1.-, 1.2.1.25), no gene assigned.
Subsystem: L-isoleucine degradation I

- Pyruvate + L-Aspartate4-semialdehyde -> 2 H2O + H+ + Dihydrodipicolinate in the cytosol. L-Aspartate-4-semialdehyde hydro-lyase (adding pyruvate and cyclizing) (EC 4.2.1.52), no gene assigned.
Subsystem: L-lysine biosynthesis I

- UTP + Glucose-1-phosphate -> PPi + UDP-glucose in the cytosol. UTP:alpha-D-glucose-1-phosphate uridylyltransferase (EC 2.7.7.9), no gene assigned.
Subsystem: Pentose and glucuronate interconversions

- Succinate + Acetoacetyl-CoA -> Succinyl-CoA + Acetoacetate in the cytosol. succinyl-CoA:acetoacetate CoA-transferase (EC 2.8.3.5), no gene assigned.
Subsystem: Synthesis and degradation of ketone bodies

- 16 NADPH + 15 H+ + Acetoacetyl-ACP + 7 Malonyl-acyl-carrierprotein- -> 8 H2O + 16 NADP + 7 CO2 + 7 ACP + Octadecanoyl-ACP in the cytosol. Fatty acid biosynthesis (n-C18:0), no gene assigned.
Subsystem: Fatty acid synthesis

- NAD + 2-Isopropylmalate -> NADH + CO2 + 4MOP in the cytosol. 3-isopropylmalate dehydrogenase, no gene assigned.
Subsystem: Valine, leucine, and isoleucine metabolism